Path2Models BMID000000141805: D-Alanine metabolism
Organism: Streptococcus agalactiae serotype V (strain ATCC BAA-611 / 2603 V/R)
3 reactions and 8 genes.
The model assigns no subsystems; reactions are grouped by the KEGG pathway of their KEGG reaction, so a group may be only a fragment of its pathway. Arrows are two-way because the pipeline did not curate directions.

1. D-alanine:D-alanine ligase (ADP-forming), EC 6.3.2.4
   H(+) + D-alanyl-D-alanine + ADP + phosphate ⇌ 2 D-alanine zwitterion + ATP  (intracellular)
   Genes: SAG0767 or MetaCyc_GHVY_858_MONOMER

2. alanine racemase, EC 5.1.1.1
   D-alanine zwitterion ⇌ L-alanine zwitterion  (intracellular)
   Genes: SAG1684 or MetaCyc_GHVY_1780_MONOMER

3. D-Alanine:poly(ribitol phosphate) ligase (AMP-forming), EC 6.1.1.13
   H(+) + diphosphate(3-) + AMP + O-D-alanyl-poly(ribitol phosphate) ⇌ D-alanine zwitterion + poly(ribitol phosphate) + ATP  (intracellular)
   Genes: SAG1788 or SAG1790 or MetaCyc_GHVY_1884_MONOMER or MetaCyc_GHVY_1886_MONOMER